AGORA 1.03 Staphylococcus aureus subsp. aureus USA300_FPR3757: Ubiquinone and other terpenoid-quinone biosynthesis
Organism: Staphylococcus aureus subsp. aureus USA300_FPR3757
20 reactions and 11 genes.

1. Hydroxybenzoate octaprenyltransferase, EC 2.5.1.39
   4-hydroxybenzoate + all-trans-Octaprenyl diphosphate → 3-Octaprenyl-4-hydroxybenzoate + Diphosphate  (cytosol)
   Genes: unknown gene

2. Octaprenyl-hydroxybenzoate decarboxylase, EC 4.1.1.98
   3-Octaprenyl-4-hydroxybenzoate + H+ → 2-Octaprenylphenol + CO2  (cytosol)
   Genes: unknown gene

3. 2-Octaprenylphenol hydroxylase (anaerobic)
   2-Octaprenylphenol + 2 ATP + 3 H2O + NAD+ → 2-Octaprenyl-6-hydroxyphenol + 2 ADP + 3 H+ + NADH + 2 phosphate  (cytosol)

4. 2-octaprenyl-6-hydroxyphenol methylase, EC 2.1.1.222
   2-Octaprenyl-6-hydroxyphenol + S-Adenosyl-L-methionine → 2-Octaprenyl-6-methoxyphenol + S-Adenosyl-L-homocysteine + H+  (cytosol)
   Genes: unknown gene

5. 2-octaprenyl-6-methoxyphenol hydroxylase (anaerobic)
   2-Octaprenyl-6-methoxyphenol + 2 ATP + 3 H2O + NAD+ → 2-Octaprenyl-6-methoxy-1,4-benzoquinol + 2 ADP + 3 H+ + NADH + 2 phosphate  (cytosol)

6. 2-Octaprenyl-6-methoxy-benzoquinol methylase, EC 2.1.1.201
   2-Octaprenyl-6-methoxy-1,4-benzoquinol + S-Adenosyl-L-methionine → 2-Octaprenyl-3-methyl-6-methoxy- 1,4-benzoquinol + S-Adenosyl-L-homocysteine + H+  (cytosol)
   Genes: 451515.3.peg.1490 or 451515.3.peg.322

7. 2-Octaprenyl-3-methyl-6-methoxy-1,4-benzoquinol hydroxylase (anaerobic)
   2-Octaprenyl-3-methyl-6-methoxy- 1,4-benzoquinol + 2 ATP + 3 H2O + NAD+ → 2-Octaprenyl-3-methyl-5-hydroxy-6-methoxy-1,4-benzoquinol + 2 ADP + 3 H+ + NADH + 2 phosphate  (cytosol)

8. 3-Dimethylubiquinonol 3-methyltransferase, EC 2.1.1.64
   2-Octaprenyl-3-methyl-5-hydroxy-6-methoxy-1,4-benzoquinol + S-Adenosyl-L-methionine → S-Adenosyl-L-homocysteine + H+ + Ubiquinol-8  (cytosol)

9. S-adenosylmethione:2-demthylmenaquinone methyltransferase (menaquinone 8)
   2-Demethylmenaquinone 8 + S-Adenosyl-L-methionine ⇌ S-Adenosyl-L-homocysteine + H+ + Menaquinone 8  (cytosol)
   Genes: unknown gene

10. isochorismate synthase, EC 5.4.4.2
   chorismate ⇌ Isochorismate  (cytosol)
   Genes: 451515.3.peg.1038

11. 2-succinyl-5-enolpyruvyl-6-hydroxy-3-cyclohexene-1-carboxylic-acid synthase
   2-Oxoglutarate + H+ + Isochorismate → 2-Succinyl-5-enolpyruvyl-6-hydroxy-3-cyclohexene-1-carboxylate + CO2  (cytosol)
   Genes: 451515.3.peg.1039

12. 2-succinyl-6-hydroxy-2,4-cyclohexadiene-1-carboxylate synthase, EC 4.2.99.20
   2-Succinyl-5-enolpyruvyl-6-hydroxy-3-cyclohexene-1-carboxylate → 2-Succinyl-6-hydroxy-2,4-cyclohexadiene-1-carboxylate + pyruvate  (cytosol)
   Genes: 451515.3.peg.1040

13. O-succinylbenzoate-CoA synthase, EC 4.2.1.113
   2-Succinyl-6-hydroxy-2,4-cyclohexadiene-1-carboxylate → H2O + o-Succinylbenzoate  (cytosol)
   Genes: 451515.3.peg.1892

14. o-succinylbenzoate-CoA ligase, EC 6.2.1.26
   ATP + CoA + o-Succinylbenzoate → AMP + Diphosphate + O-Succinylbenzoyl-CoA  (cytosol)
   Genes: 451515.3.peg.1893

15. 1,4-dihydroxy-2-naphthoyl-CoA synthase
   H+ + O-Succinylbenzoyl-CoA → 1,4-Dihydroxy-2-naphthoyl-CoA + H2O  (cytosol)
   Genes: 451515.3.peg.1041

16. 1,4-dihydroxy-2-naphthoyl-CoA hydrolase
   1,4-Dihydroxy-2-naphthoyl-CoA + H2O → CoA + 1,4-Dihydroxy-2-naphthoate + H+  (cytosol)
   Genes: 451515.3.peg.937

17. 1,4-dihydroxy-2-naphthoate octaprenyltransferase
   1,4-Dihydroxy-2-naphthoate + all-trans-Octaprenyl diphosphate → 2-Demethylmenaquinone 8 + CO2 + H+ + Diphosphate  (cytosol)
   Genes: 451515.3.peg.1037

18. 1,4-dihydroxy-2-naphthoate octaprenyltransferase, EC 2.5.1.74
   1,4-Dihydroxy-2-naphthoate + H+ + all-trans-Octaprenyl diphosphate → 2-Demethylmenaquinol 8 + CO2 + Diphosphate  (cytosol)
   Genes: unknown gene

19. S-adenosylmethione:2-demthylmenaquinole methyltransferase (menaquinone 8), EC 2.1.1.163
   2-Demethylmenaquinol 8 + S-Adenosyl-L-methionine → S-Adenosyl-L-homocysteine + H+ + Menaquinol 8  (cytosol)
   Genes: 451515.3.peg.1490 or 451515.3.peg.322

20. naphthoate synthase, EC 4.1.3.36
   O-Succinylbenzoyl-CoA → CoA + 1,4-Dihydroxy-2-naphthoate  (cytosol)
   Genes: g.1556.peg.537